Phenylalanine, tyrosine and tryptophan biosynthesis in Neosartorya fumigata (strain ATCC MYA-4609 / Af293 / CBS 101355 / FGSC A1100)
Subsystem of Path2Models BMID000000141325, a genome-scale metabolic model of Neosartorya fumigata (strain ATCC MYA-4609 / Af293 / CBS 101355 / FGSC A1100). It holds 29 reactions and 25 genes.
The model assigns no subsystems; reactions are grouped by the KEGG pathway of their KEGG reaction, so a group may be only a fragment of its pathway. Arrows are two-way because the pipeline did not curate directions.

1. L-tyrosine:2-oxoglutarate aminotransferase, EC 2.6.1.1, 2.6.1.5, 2.6.1.57, 2.6.1.9
   2-oxoglutarate + L-tyrosine zwitterion <-> 3-(4-hydroxyphenyl)pyruvate + L-glutamate  (intracellular)
   Genes: aro8 [AFUA_2G13630] or AFUA_1G04160 or AFUA_2G09650 or AFUA_4G10410 or AFUA_6G02490 or AFUA_1G14090

2. Prephenate:NADP+ oxidoreductase(decarboxylating), EC 1.3.1.13, 1.3.1.43
   CO(2) + 3-(4-hydroxyphenyl)pyruvate + NADPH <-> NADP(+) + prephenate  (intracellular)
   Genes: AFUA_2G10450 or loc1 [AFUA_6G04630]

3. Shikimate:NADP+ 3-oxidoreductase, EC 1.1.1.25, 1.1.1.282
   H(+) + NADPH + 3-Dehydroshikimate <-> NADP(+) + shikimate  (intracellular)
   Genes: AFUA_1G13740

4. ATP:shikimate 3-phosphotransferase, EC 2.7.1.71
   H(+) + 3-phosphoshikimate + ADP <-> ATP + shikimate  (intracellular)
   Genes: AFUA_1G13740

5. Shikimate:pyrroloquinoline-quinone 3-oxidoreductase, EC 1.1.5.8, 1.1.99.25
   3-Dehydroshikimate + pyrroloquinoline quinol(3-) <-> pyrroloquinoline quinone + shikimate  (intracellular)
   Genes: AFUA_1G13740

6. shikimate:NAD+ 3-oxidoreductase, EC 1.1.1.-, 1.1.1.25, 1.1.1.282
   H(+) + NADH(2-) + 3-Dehydroshikimate <-> shikimate + NAD(+)  (intracellular)
   Genes: AFUA_1G13740

7. L-quinate:NAD+ 3-oxidoreductase, EC 1.1.1.24, 1.1.1.282
   H(+) + NADH(2-) + (-)-3-dehydroquinate <-> (-)-quinate + NAD(+)  (intracellular)
   Genes: AFUA_1G11590

8. L-phenylalanine:NAD+ oxidoreductase (deaminating), EC 1.4.1.20, 1.4.1.9
   H2O + NAD(+) + L-phenylalanine <-> H(+) + NADH(2-) + NH4(+) + keto-phenylpyruvate  (intracellular)
   Genes: AFUA_1G04160 or AFUA_1G14090 or AFUA_2G09650 or aro8 [AFUA_2G13630] or AFUA_4G10410 or AFUA_6G02490

9. Prephenate:NAD+ oxidoreductase(decarboxylating), EC 1.3.1.12, 1.3.1.43, 1.3.1.52
   prephenate + NAD(+) <-> NADH(2-) + CO(2) + 3-(4-hydroxyphenyl)pyruvate  (intracellular)
   Genes: AFUA_2G10450 or loc1 [AFUA_6G04630]

10. L-Tyrosine:oxygen oxidoreductase (deaminating), EC 1.4.3.2
   H(+) + H2O + dioxygen + L-tyrosine zwitterion <-> H(+) + NH4(+) + 3-(4-hydroxyphenyl)pyruvate + hydrogen peroxide  (intracellular)
   Genes: AFUA_1G04160 or AFUA_1G14090 or AFUA_2G09650 or aro8 [AFUA_2G13630] or AFUA_4G10410 or AFUA_6G02490

11. L-tyrosine:pyruvate aminotransferase, EC 2.6.1.58
   pyruvate + L-tyrosine zwitterion <-> 3-(4-hydroxyphenyl)pyruvate + L-alanine zwitterion  (intracellular)
   Genes: AFUA_1G04160 or AFUA_1G14090 or AFUA_2G09650 or aro8 [AFUA_2G13630] or AFUA_4G10410 or AFUA_6G02490

12. L-phenylalanine:pyruvate aminotransferase, EC 2.6.1.58
   pyruvate + L-phenylalanine <-> keto-phenylpyruvate + L-alanine zwitterion  (intracellular)
   Genes: AFUA_1G04160 or AFUA_1G14090 or AFUA_2G09650 or aro8 [AFUA_2G13630] or AFUA_4G10410 or AFUA_6G02490

13. L-Phenylalanine:2-oxoglutarate aminotransferase, EC 2.6.1.1, 2.6.1.24, 2.6.1.42, 2.6.1.5, 2.6.1.57, 2.6.1.58, 2.6.1.60, 2.6.1.7, 2.6.1.9
   2-oxoglutarate + L-phenylalanine <-> keto-phenylpyruvate + L-glutamate  (intracellular)
   Genes: aro8 [AFUA_2G13630] or AFUA_1G14090 or AFUA_1G04160 or AFUA_2G09650 or AFUA_4G10410 or AFUA_6G02490

14. Chorismate pyruvate-lyase (amino-accepting), EC 4.1.3.27
   H(+) + anthranilate + pyruvate + L-glutamate <-> chorismate(2-) + L-glutamine zwitterion  (intracellular)
   Genes: AFUA_1G13090 or trpE [AFUA_6G12580]

15. 5-O-(1-Carboxyvinyl)-3-phosphoshikimate phosphate-lyase (chorismate-forming), EC 4.2.3.5
   chorismate(2-) + phosphate <-> 5-O-(1-carboxylatovinyl)-3-phosphonatoshikimate  (intracellular)
   Genes: AFUA_1G06940

16. Phosphoenolpyruvate:3-phosphoshikimate 5-O-(1-carboxyvinyl)-transferase, EC 2.5.1.19
   3-phosphoshikimate + phosphoenolpyruvate <-> 5-O-(1-carboxylatovinyl)-3-phosphonatoshikimate + phosphate  (intracellular)
   Genes: AFUA_1G13740

17. chorismate pyruvate-lyase (amino-accepting; anthranilate-forming), EC 4.1.3.27
   H(+) + anthranilate + H2O + pyruvate <-> NH4(+) + chorismate(2-)  (intracellular)
   Genes: AFUA_1G13090 or trpE [AFUA_6G12580]

18. Chorismate pyruvatemutase, EC 5.4.99.5
   chorismate(2-) <-> prephenate  (intracellular)
   Genes: AFUA_5G13130

19. prephenate hydro-lyase (decarboxylating; phenylpyruvate-forming), EC 1.3.1.12, 4.2.1.51, 4.2.1.91
   H(+) + prephenate <-> CO(2) + H2O + keto-phenylpyruvate  (intracellular)
   Genes: AFUA_5G05690

20. 1-(2-Carboxyphenylamino)-1-deoxy-D-ribulose-5-phosphate carboxy-lyase(cyclizing), EC 4.1.1.48
   H(+) + 1-(2-carboxylatophenylamino)-1-deoxy-D-ribulose 5-phosphate(3-) <-> CO(2) + H2O + (1S,2R)-1-C-(indol-3-yl)glycerol 3-phosphate(2-)  (intracellular)
   Genes: AFUA_1G13090

21. L-serine hydro-lyase [adding 1-C-(indol-3-yl)glycerol 3-phosphate; L-tryptophan and glyceraldehyde-3-phosphate-forming], EC 4.2.1.20
   H2O + D-glyceraldehyde 3-phosphate + L-tryptophan zwitterion <-> L-serine + (1S,2R)-1-C-(indol-3-yl)glycerol 3-phosphate(2-)  (intracellular)
   Genes: trpB [AFUA_2G13250] or AFUA_6G13520

22. L-serine hydro-lyase (adding indole; L-tryptophan-forming), EC 4.2.1.122, 4.2.1.20
   H2O + L-tryptophan zwitterion <-> indole + L-serine  (intracellular)
   Genes: AFUA_6G13520

23. L-arogenate hydro-lyase (decarboxylating; L-phenylalanine-forming), EC 4.2.1.51, 4.2.1.91
   H(+) + L-arogenate(1-) <-> CO(2) + H2O + L-phenylalanine  (intracellular)
   Genes: AFUA_5G05690

24. L-Phenylalanine:oxygen oxidoreductase (deaminating), EC 1.4.3.2
   H2O + dioxygen + L-phenylalanine <-> NH4(+) + keto-phenylpyruvate + hydrogen peroxide  (intracellular)
   Genes: AFUA_1G04160 or AFUA_1G14090 or AFUA_2G09650 or aro8 [AFUA_2G13630] or AFUA_4G10410 or AFUA_6G02490

25. Phosphoenolpyruvate:D-erythrose-4-phosphate C-(1-carboxyvinyl)transferase (phosphate hydrolysing, 2-carboxy-2-oxoethyl-forming), EC 2.5.1.54, 4.1.2.15
   H2O + D-erythrose 4-phosphate(2-) + phosphoenolpyruvate <-> 7-phospho-2-dehydro-3-deoxy-D-arabino-heptonate + phosphate  (intracellular)
   Genes: AFUA_1G02110 or AFUA_4G01450 or AFUA_4G08760 or AFUA_7G04070

26. 2-Dehydro-3-deoxy-D-arabino-heptonate 7-phosphate phosphate-lyase (cyclyzing), EC 4.2.3.4, 4.6.1.3
   (-)-3-dehydroquinate + phosphate <-> 7-phospho-2-dehydro-3-deoxy-D-arabino-heptonate  (intracellular)
   Genes: AFUA_1G13740

27. N-(5-Phospho-D-ribosyl)anthranilate:pyrophosphate phosphoribosyl-transferase, EC 2.4.2.18
   anthranilate + 5-phosphoribosyl diphosphate <-> diphosphate(3-) + N-(5-phosphonato-beta-D-ribosyl)anthranilate  (intracellular)
   Genes: AFUA_4G11980

28. N-(5-Phospho-beta-D-ribosyl)anthranilate ketol-isomerase, EC 5.3.1.24
   N-(5-phosphonato-beta-D-ribosyl)anthranilate <-> 1-(2-carboxylatophenylamino)-1-deoxy-D-ribulose 5-phosphate(3-)  (intracellular)
   Genes: AFUA_1G13090

29. 3-Dehydroquinate hydro-lyase, EC 4.2.1.10
   H2O + 3-Dehydroshikimate <-> (-)-3-dehydroquinate  (intracellular)
   Genes: qutE1 [AFUA_1G11610] or AFUA_1G13740 or qutE2 [AFUA_3G14850] or AFUA_4G06460

Genes: aro8, AFUA_1G04160, AFUA_2G09650, AFUA_4G10410, AFUA_6G02490, AFUA_1G14090, trpB, AFUA_6G13520, AFUA_1G02110, AFUA_4G01450, AFUA_4G08760, AFUA_7G04070, AFUA_1G06940, AFUA_1G13090, AFUA_4G11980, trpE, AFUA_5G13130, AFUA_5G05690, AFUA_2G10450, loc1, AFUA_1G13740, qutE1, qutE2, AFUA_4G06460, AFUA_1G11590